SRR9219985.asm1 (Gibbons-Lab/2021_microbiome_course_data): Lysine biosynthesis
Organism: an organism or community that the file does not name
7 reactions and 5 genes.
The model file names no subsystems; reactions are grouped by the subsystem or pathway that their identifiers have in BiGG, VMH, KEGG or MetaCyc, so a group may be only a fragment of its pathway.

1. Dihydrodipicolinate reductase (NADH) reversible (DHDPRx_r), EC 1.3.1.26
   2,3-Dihydrodipicolinate + H+ + NADH → NAD+ + 2,3,4,5-Tetrahydrodipicolinate  (cytosol)
   Genes: k141_149_147
   MetaNetX MNXR134417

2. L-2,3,4,5-tetrahydrodipicolinate N2-acetyltransferase (THPAT), EC 2.3.1.-, 2.3.1.89
   Acetyl-CoA + H2O + 2,3,4,5-Tetrahydrodipicolinate ⇌ CoA + N-Acetyl-L-2-amino-6-oxopimelate  (cytosol)
   Genes: k141_132_40
   Rhea 13085, 13086; KEGG R04364; MetaNetX MNXR95864

3. E N-acetyl-L,L-diaminopimelate aminotransferase (ADAPAT), EC 2.6.1.-
   L-Glutamate + N-Acetyl-L-2-amino-6-oxopimelate ⇌ 2-Oxoglutarate + N6-Acetyl-LL-2,6-diaminoheptanedioate  (cytosol)
   Genes: k141_144_23
   Rhea 25315, 25316; KEGG R04467; MetaNetX MNXR95434

4. AACT
   Acetyl-CoA + 2-Oxoglutarate + H2O + 2 H+ ⇌ CoA + 2 Hydroxybutane 1 2 4 tricarboxylate C7H7O7  (cytosol)
   Genes: k141_149_193

5. HCITI
   2 Hydroxybutane 1 2 4 tricarboxylate C7H7O7 ⇌ Homoisocitrate C7H7O7  (cytosol)

6. HICITD
   Homoisocitrate C7H7O7 + NAD+ ⇌ 2 Oxoadipate + CO2 + 3 H+ + NADH  (cytosol)
   Genes: k141_149_193

7. N-acetyl-L,L-diaminopimelate deacetylase (DAPDA), EC 3.5.1.47
   H2O + N6-Acetyl-LL-2,6-diaminoheptanedioate ⇌ LL-2,6-Diaminoheptanedioate + Acetate  (cytosol)
   Genes: k141_12_92
   Rhea 20405, 20406; KEGG R02733; MetaNetX MNXR97140

Genes: k141_149_193, k141_144_23, k141_12_92, k141_149_147, k141_132_40